# Metabolic pathways - Bradyrhizobium sp. ORS 285 (part 7 of 10)
KEGG pathway bro01100
Organism: Bradyrhizobium sp. ORS 285 (Prokaryotes > Bacteria > Alphaproteobacteria > Bradyrhizobium)
Derived from the reference map by orthology, which does not show that the pathway is active here.

## Further reactions
- Ubiquinone + NADH + H+ => Ubiquinol + NAD+. Ubiquinone + NADH + H+ + 4 H+ <=> Ubiquinol + NAD+ + 4 H+ (R11945, EC 7.1.1.2). Catalysed by NADH-quinone oxidoreductase subunit A: nuoA (BRAD285_4094); NADH-quinone oxidoreductase subunit B: nuoB (BRAD285_3670), nuoB (BRAD285_4093); NADH-quinone oxidoreductase subunit C: nuoC (BRAD285_4092); NADH-quinone oxidoreductase subunit D: nuoD (BRAD285_4091); NADH-quinone oxidoreductase subunit E: nuoE (BRAD285_4089); NADH-quinone oxidoreductase subunit F: nuoF (BRAD285_4087); NADH-quinone oxidoreductase subunit G: nuoG (BRAD285_4086); NADH-quinone oxidoreductase subunit H: nuoH (BRAD285_4085); NADH-quinone oxidoreductase subunit I: nuoII (BRAD285_4084); NADH-quinone oxidoreductase subunit J: nuoJ (BRAD285_4083); NADH-quinone oxidoreductase subunit K: nuoK (BRAD285_4082); NADH-quinone oxidoreductase subunit L: nuoL (BRAD285_4081); NADH-quinone oxidoreductase subunit M: nuoM (BRAD285_4080); NADH-quinone oxidoreductase subunit N: nuoN (BRAD285_4079).
- D-Ribose 5-phosphate <=> 5-Phospho-alpha-D-ribose 1-diphosphate. ATP + D-Ribose 5-phosphate <=> AMP + 5-Phospho-alpha-D-ribose 1-diphosphate (R01049, EC 2.7.6.1). Catalysed by ribose-phosphate pyrophosphokinase: prs (BRAD285_5967).
- Thiosulfate <=> Sulfate. Thiosulfate + 5 H2O + 8 Ferricytochrome c <=> 2 Sulfate + 8 Ferrocytochrome c + 10 H+ (R10151). Catalysed by L-cysteine S-thiosulfotransferase: BRAD285_2960, putative diheme cytochrome C (BRAD285_4934), putative cytochrome C (BRAD285_6990); L-cysteine S-thiosulfotransferase: BRAD285_2957, BRAD285_4931, BRAD285_6987; S-sulfosulfanyl-L-cysteine sulfohydrolase: BRAD285_2961, BRAD285_6992; sulfane dehydrogenase subunit SoxC: BRAD285_2962; sulfur-oxidizing protein SoxY: conserved hypothetical protein (BRAD285_1764), BRAD285_2958, BRAD285_4932, Conserved hypothetical protein (BRAD285_6988); sulfur-oxidizing protein SoxZ: BRAD285_2959, BRAD285_4933, Conserved hypothetical protein (BRAD285_6989); S-disulfanyl-L-cysteine oxidoreductase SoxD: BRAD285_2963.
- Hydrogen sulfide <=> Sulfur. Hydrogen sulfide + 2 Ferricytochrome c <=> Sulfur + 2 Ferrocytochrome c + 2 H+ (R09499, EC 1.8.2.3). Catalysed by sulfide dehydrogenase [flavocytochrome c] flavoprotein chain: BRAD285_4930.
- 2-Oxoadipate <=> Glutaryl-CoA. 2-Oxoadipate + CoA + NAD+ <=> Glutaryl-CoA + CO2 + NADH + H+ (R01933, EC 1.2.1.-). Catalysed by dihydrolipoyl dehydrogenase: lpD, lpd; 2-oxoglutarate dehydrogenase E2 component (dihydrolipoamide succinyltransferase): sucB.
- 3-Dehydroshikimate <=> 3,4-Dihydroxybenzoate. 3-Dehydroshikimate <=> 3,4-Dihydroxybenzoate + H2O (R01627, EC 4.2.1.118). Catalysed by 3-dehydroshikimate dehydratase: BRAD285_1615.
- Malonyl-[acyl-carrier protein] + Hexadecanoyl-[acp] <=> 3-Oxostearoyl-[acp]. Hexadecanoyl-[acp] + Malonyl-[acyl-carrier protein] <=> 3-Oxostearoyl-[acp] + Acyl-carrier protein + CO2 (R07762, EC 2.3.1.179, 2.3.1.41). Catalysed by 3-oxoacyl-[acyl-carrier-protein] synthase I: fabB; 3-oxoacyl-[acyl-carrier-protein] synthase II: fabF, BRAD285_4473.
- 3-Oxostearoyl-[acp] <=> (3R)-3-Hydroxyoctadecanoyl-[acyl-carrier protein]. 3-Oxostearoyl-[acp] + NADPH + H+ <=> (3R)-3-Hydroxyoctadecanoyl-[acyl-carrier protein] + NADP+ (R07763, EC 1.1.1.100). Catalysed by 3-oxoacyl-[acyl-carrier protein] reductase: BRAD285_0121, BRAD285_0598, BRAD285_0600, BRAD285_2924, fabG, BRAD285_6227, BRAD285_6332, BRAD285_6564.
- (3R)-3-Hydroxyoctadecanoyl-[acyl-carrier protein] <=> (2E)-Octadecenoyl-[acp]. (3R)-3-Hydroxyoctadecanoyl-[acyl-carrier protein] <=> (2E)-Octadecenoyl-[acp] + H2O (R07764, EC 2.3.1.-, 4.2.1.-). Catalysed by 3-hydroxyacyl-[acyl-carrier-protein] dehydratase: fabZ, BRAD285_4472.
- (2E)-Octadecenoyl-[acp] <=> Octadecanoyl-[acyl-carrier protein]. (2E)-Octadecenoyl-[acp] + NADH + H+ <=> Octadecanoyl-[acyl-carrier protein] + NAD+ (R07765, EC 1.3.1.9). Catalysed by enoyl-[acyl-carrier protein] reductase I: fabI.
- Retinol <=> Retinal. Retinol + NAD+ <=> Retinal + NADH + H+ (R02124, EC 1.1.1.1). Catalysed by alcohol dehydrogenase: BRAD285_2512; S-(hydroxymethyl)glutathione dehydrogenase / alcohol dehydrogenase: adh (BRAD285_0416), adhC (BRAD285_1747), BRAD285_2060; alcohol dehydrogenase, propanol-preferring: BRAD285_1925, adhA (BRAD285_2601), BRAD285_4024, adh (BRAD285_4892).
- CoA <=> Acyl-carrier protein. CoA + Apo-[acyl-carrier protein] <=> Adenosine 3',5'-bisphosphate + Acyl-carrier protein (R01625, EC 2.7.8.7). Catalysed by holo-[acyl-carrier protein] synthase: acpS (BRAD285_4229).
- Pantetheine 4'-phosphate <=> Dephospho-CoA. Dephospho-CoA + H2O <=> Pantetheine 4'-phosphate + AMP (R03036, EC 3.6.1.9). Catalysed by nucleoside triphosphate diphosphatase: mazG (BRAD285_3522).
- Acetyl-CoA <=> Malonyl-CoA. Malonyl-CoA <=> Acetyl-CoA + CO2 (R00233, EC 4.1.1.9). Catalysed by malonyl-CoA decarboxylase: BRAD285_1527.
- Acetoacetyl-CoA <=> Acetoacetate. Succinyl-CoA + Acetoacetate <=> Succinate + Acetoacetyl-CoA (R00410, EC 2.8.3.5). Catalysed by 3-oxoacid CoA-transferase subunit A: scoA (BRAD285_0759); 3-oxoacid CoA-transferase subunit B: lpsJ (BRAD285_0760).
- Acetoacetyl-CoA <=> Acetoacetate. ATP + Acetoacetate + CoA <=> AMP + Diphosphate + Acetoacetyl-CoA (R01357, EC 6.2.1.16). Catalysed by acetoacetyl-CoA synthetase: BRAD285_5222.
- Acetoacetyl-CoA <=> (S)-3-Hydroxybutanoyl-CoA. (S)-3-Hydroxybutanoyl-CoA + NADP+ <=> Acetoacetyl-CoA + NADPH + H+ (R01976, EC 1.1.1.157). Catalysed by 3-hydroxybutyryl-CoA dehydrogenase: hbdA, BRAD285_5027.
- (S)-3-Hydroxybutanoyl-CoA <=> (R)-3-Hydroxybutanoyl-CoA (R03276, EC 5.1.2.3). Catalysed by 3-hydroxyacyl-CoA dehydrogenase / enoyl-CoA hydratase / 3-hydroxybutyryl-CoA epimerase: BRAD285_6793.
- (R)-3-Hydroxybutanoyl-CoA <=> Poly-beta-hydroxybutyrate. n (R)-3-Hydroxybutanoyl-CoA <=> Poly-beta-hydroxybutyrate + n CoA (R04254, EC 2.3.1.304). Catalysed by poly[(R)-3-hydroxyalkanoate] polymerase subunit PhaC: BRAD285_1923, phbC (BRAD285_3756).
- Poly-beta-hydroxybutyrate <=> (R)-3-((R)-3-Hydroxybutanoyloxy)butanoate. Poly-beta-hydroxybutyrate + H2O <=> Poly[(R)-3-hydroxybutanoate]x + (R)-3-((R)-3-Hydroxybutanoyloxy)butanoate (R05118, EC 3.1.1.75). Catalysed by poly(3-hydroxybutyrate) depolymerase: conserved hypothetical protein (BRAD285_1537), BRAD285_7750.
- 3-Oxopropanoate <=> beta-Alanine. L-Alanine + 3-Oxopropanoate <=> Pyruvate + beta-Alanine (R00907, EC 2.6.1.18). Catalysed by beta-alanine--pyruvate transaminase: BRAD285_6031.
- 3-Oxopropanoate <=> beta-Alanine. beta-Alanine + 2-Oxoglutarate <=> 3-Oxopropanoate + L-Glutamate (R00908, EC 2.6.1.19). Catalysed by 4-aminobutyrate aminotransferase / (S)-3-amino-2-methylpropionate transaminase / 5-aminovalerate transaminase: gabT.
- Methylmalonate <=> (R)-Methylmalonyl-CoA. Methylmalonate + CoA + ATP <=> (R)-Methylmalonyl-CoA + AMP + Diphosphate (R03383, EC 6.2.1.-). Catalysed by malonyl-CoA/methylmalonyl-CoA synthetase: BRAD285_7516.
- 2-Chloro-3-oxoadipate <=> 2,5-Dichloro-4-oxohex-2-enedioate. 2,5-Dichloro-4-oxohex-2-enedioate + 2 NADH + 2 H+ <=> 2-Chloro-3-oxoadipate + Hydrochloric acid + 2 NAD+ (R06848, EC 1.3.1.32). Catalysed by maleylacetate reductase: BRAD285_6484.
- 2,5-Dichloro-4-oxohex-2-enedioate <=> 2,5-Dichloro-carboxymethylenebut-2-en-4-olide. 2,5-Dichloro-carboxymethylenebut-2-en-4-olide + H2O <=> 2,5-Dichloro-4-oxohex-2-enedioate (R06835, EC 3.1.1.45). Catalysed by carboxymethylenebutenolidase: BRAD285_1832, BRAD285_2692, BRAD285_3248, BRAD285_5310, BRAD285_7686.
- L-Glutamate <=> L-Glutamine. L-Glutamine + H2O <=> L-Glutamate + Ammonia (R00256, EC 3.5.1.2, 6.3.5.5). Catalysed by glutaminase: glsA1 (BRAD285_2865); carbamoyl-phosphate synthase large subunit: carB; carbamoyl-phosphate synthase small subunit: carA; phosphoribosylformylglycinamidine synthase subunit PurQ / glutaminase: purQ.
- L-Glutamate <=> D-Glutamate (R00260, EC 5.1.1.3). Catalysed by glutamate racemase: murI (BRAD285_4527).
- 2-Oxoglutarate <=> L-Glutamate. 2 L-Glutamate + NADP+ <=> L-Glutamine + 2-Oxoglutarate + NADPH + H+ (R00114, EC 1.4.1.13). Catalysed by glutamate synthase (NADPH) large chain: gltB; glutamate synthase (NADPH) small chain: gltD.
- L-Glutamate <=> (S)-1-Pyrroline-5-carboxylate. (S)-1-Pyrroline-5-carboxylate + NAD+ + 2 H2O <=> L-Glutamate + NADH + H+ (R00707, EC 1.2.1.88). Catalysed by RHH-type transcriptional regulator, proline utilization regulon repressor / proline dehydrogenase / delta 1-pyrroline-5-carboxylate dehydrogenase: putA.
- 2-Oxoglutarate <=> L-Glutamate. L-Glutamate + NAD+ + H2O <=> 2-Oxoglutarate + Ammonia + NADH + H+ (R00243, EC 1.4.1.3). Catalysed by glutamate dehydrogenase (NAD(P)+): gdh.
- Glyoxylate <=> 2-Hydroxy-3-oxopropanoate. 2 Glyoxylate <=> 2-Hydroxy-3-oxopropanoate + CO2 (R00013, EC 4.1.1.47). Catalysed by tartronate-semialdehyde synthase: gcl (BRAD285_2302).
- Glyoxylate <=> Glycolate. Glycolate + NADP+ <=> Glyoxylate + NADPH + H+ (R00465, EC 1.1.1.79). Catalysed by glyoxylate/hydroxypyruvate reductase: BRAD285_0679, BRAD285_3195, ghrA.
- (4R)-4-Hydroxy-2-oxoglutarate <=> L-erythro-4-Hydroxyglutamate. L-erythro-4-Hydroxyglutamate + 2-Oxoglutarate <=> (4R)-4-Hydroxy-2-oxoglutarate + L-Glutamate (R05052, EC 2.6.1.1). Catalysed by aspartate aminotransferase: aatA.
- L-erythro-4-Hydroxyglutamate <=> L-1-Pyrroline-3-hydroxy-5-carboxylate. L-1-Pyrroline-3-hydroxy-5-carboxylate + NAD+ + 2 H2O <=> L-erythro-4-Hydroxyglutamate + NADH + H+ (R04444, EC 1.2.1.88). Catalysed by RHH-type transcriptional regulator, proline utilization regulon repressor / proline dehydrogenase / delta 1-pyrroline-5-carboxylate dehydrogenase: putA.
- L-erythro-4-Hydroxyglutamate <=> L-1-Pyrroline-3-hydroxy-5-carboxylate. L-1-Pyrroline-3-hydroxy-5-carboxylate + NADP+ + 2 H2O <=> L-erythro-4-Hydroxyglutamate + NADPH + H+ (R04445, EC 1.2.1.88). Catalysed by RHH-type transcriptional regulator, proline utilization regulon repressor / proline dehydrogenase / delta 1-pyrroline-5-carboxylate dehydrogenase: putA.
- L-erythro-4-Hydroxyglutamate <=> L-4-Hydroxyglutamate semialdehyde. L-erythro-4-Hydroxyglutamate + NADH + H+ <=> L-4-Hydroxyglutamate semialdehyde + NAD+ + H2O (R05051, EC 1.2.1.88). Catalysed by RHH-type transcriptional regulator, proline utilization regulon repressor / proline dehydrogenase / delta 1-pyrroline-5-carboxylate dehydrogenase: putA.
- (4R)-4-Hydroxy-2-oxoglutarate <=> L-erythro-4-Hydroxyglutamate. D-Aspartate + (4R)-4-Hydroxy-2-oxoglutarate <=> Oxaloacetate + L-erythro-4-Hydroxyglutamate (R05053, EC 2.6.1.21). Catalysed by D-alanine transaminase: BRAD285_6121.
- Glyoxylate <=> Glycolate. Glycolate + Acceptor <=> Glyoxylate + Reduced acceptor (R00476, EC 1.1.99.14). Catalysed by glycolate dehydrogenase FAD-linked subunit: glcD; glycolate dehydrogenase FAD-binding subunit: glcE; glycolate dehydrogenase iron-sulfur subunit: glcF.
- L-Serine + Glyoxylate <=> Glycine + Hydroxypyruvate. L-Serine + Pyruvate <=> Hydroxypyruvate + L-Alanine (R00585, EC 2.6.1.51). Catalysed by alanine-glyoxylate transaminase / serine-glyoxylate transaminase / serine-pyruvate transaminase: BRAD285_1956, BRAD285_1957, putative Aminotransferase.
- Hydroxypyruvate <=> 2-Hydroxy-3-oxopropanoate (R01394, EC 5.3.1.22). Catalysed by hydroxypyruvate isomerase: hyi (BRAD285_2303).
- Glycine <=> L-Threonine. L-Threonine <=> Glycine + Acetaldehyde (R00751, EC 4.1.2.48). Catalysed by threonine aldolase: ltaA (BRAD285_4534).
- alpha-Aminopropiononitrile <=> Alanine. alpha-Aminopropiononitrile + 2 H2O <=> Alanine + Ammonia (R03542, EC 3.5.5.1). Catalysed by nitrilase: nitA (BRAD285_4314).
- gamma-Amino-gamma-cyanobutanoate <=> Glutamate. gamma-Amino-gamma-cyanobutanoate + 2 H2O <=> Glutamate + Ammonia (R01887, EC 3.5.5.1). Catalysed by nitrilase: nitA.
- Oxaloacetate <=> Pyruvate. Oxaloacetate <=> Pyruvate + CO2 (R00217, EC 4.1.1.112). Catalysed by oxaloacetate decarboxylase: OAD (BRAD285_3147).
- Pyruvate <=> (S)-Lactate. (S)-Lactate + 2 Ferricytochrome c <=> Pyruvate + 2 Ferrocytochrome c + 2 H+ (R00196, EC 1.1.2.3). Catalysed by L-lactate dehydrogenase (cytochrome): lldD (BRAD285_5924).
- Acetate <=> Acetyl-CoA. ATP + Acetate + CoA <=> ADP + Acetyl-CoA + Orthophosphate (R00229, EC 6.2.1.13). Catalysed by acetate---CoA ligase (ADP-forming): BRAD285_2982.
- Acetate <=> Acetyl adenylate. ATP + Acetate <=> Diphosphate + Acetyl adenylate (R00316, EC 6.2.1.1). Catalysed by acetyl-CoA synthetase: BRAD285_0807, BRAD285_2876, acsA.
- Acetyl adenylate <=> Acetyl-CoA. Acetyl adenylate + CoA <=> AMP + Acetyl-CoA (R00236, EC 6.2.1.1). Catalysed by acetyl-CoA synthetase: BRAD285_0807, BRAD285_2876, acsA.
- Acetaldehyde <=> Acetate. Acetaldehyde + NAD+ + H2O <=> Acetate + NADH + H+ (R00710, EC 1.2.1.3). Catalysed by aldehyde dehydrogenase (NAD+): BRAD285_1084, BRAD285_2770, xylC, BRAD285_3199, BRAD285_4865.
- Acetaldehyde <=> Acetate. Acetaldehyde + NADP+ + H2O <=> Acetate + NADPH + H+ (R00711, EC 1.2.1.-). Catalysed by aldehyde dehydrogenase: aldB (BRAD285_0888).
- Methylphosphonate <=> alpha-D-Ribose 1-methylphosphonate 5-triphosphate. ATP + Methylphosphonate <=> alpha-D-Ribose 1-methylphosphonate 5-triphosphate + Adenine (R10185, EC 2.7.8.37). Catalysed by alpha-D-ribose 1-methylphosphonate 5-triphosphate synthase subunit PhnL: BRAD285_1877; alpha-D-ribose 1-methylphosphonate 5-triphosphate synthase subunit PhnI: BRAD285_1874; alpha-D-ribose 1-methylphosphonate 5-triphosphate synthase subunit PhnH: BRAD285_1873; alpha-D-ribose 1-methylphosphonate 5-triphosphate synthase subunit PhnG: BRAD285_1872.
- alpha-D-Ribose 1-methylphosphonate 5-triphosphate <=> alpha-D-Ribose 1-methylphosphonate 5-phosphate. alpha-D-Ribose 1-methylphosphonate 5-triphosphate + H2O <=> alpha-D-Ribose 1-methylphosphonate 5-phosphate + Diphosphate (R10186, EC 3.6.1.63). Catalysed by alpha-D-ribose 1-methylphosphonate 5-triphosphate diphosphatase: BRAD285_1865, BRAD285_1878.
- alpha-D-Ribose 1-methylphosphonate 5-phosphate <=> alpha-D-Ribose 1,2-cyclic phosphate 5-phosphate. alpha-D-Ribose 1-methylphosphonate 5-phosphate + S-Adenosyl-L-methionine + Reduced acceptor <=> alpha-D-Ribose 1,2-cyclic phosphate 5-phosphate + Methane + L-Methionine + 5'-Deoxyadenosine + Acceptor (R10204, EC 4.7.1.1). Catalysed by alpha-D-ribose 1-methylphosphonate 5-phosphate C-P lyase: BRAD285_1875.
- alpha-D-Ribose 1,2-cyclic phosphate 5-phosphate <=> D-Ribose 1,5-bisphosphate. alpha-D-Ribose 1,2-cyclic phosphate 5-phosphate + H2O <=> D-Ribose 1,5-bisphosphate (R10205, EC 3.1.4.55). Catalysed by phosphoribosyl 1,2-cyclic phosphate phosphodiesterase: BRAD285_3543.
- D-Ribose 1,5-bisphosphate <=> 5-Phospho-alpha-D-ribose 1-diphosphate. D-Ribose 1,5-bisphosphate + ATP <=> 5-Phospho-alpha-D-ribose 1-diphosphate + ADP (R06836, EC 2.7.4.23). Catalysed by ribose 1,5-bisphosphokinase: phnN (BRAD285_1879).
- Pyruvate <=> (R)-Lactate. (R)-Lactate + 2 Ferricytochrome c <=> Pyruvate + 2 Ferrocytochrome c + 2 H+ (R00197, EC 1.1.2.4). Catalysed by D-lactate dehydrogenase (cytochrome): BRAD285_5578.
- Acetyl phosphate <=> Acetate. Acetyl phosphate + H2O <=> Acetate + Orthophosphate (R00317, EC 3.6.1.7). Catalysed by acylphosphatase: BRAD285_3148.
- Pyruvate <=> L-Cysteine. L-Cysteine + H2O <=> Hydrogen sulfide + Pyruvate + Ammonia (R00782, EC 4.4.1.13). Catalysed by cysteine-S-conjugate beta-lyase: metC, Putative cystathionine beta-lyase (CBL.
- L-Cystine <=> Thiocysteine. L-Cystine + H2O <=> Pyruvate + Ammonia + Thiocysteine (R02408, EC 4.4.1.13). Catalysed by cysteine-S-conjugate beta-lyase: metC, Putative cystathionine beta-lyase (CBL.
- L-Cysteate <=> 3-Sulfopyruvate. L-Cysteate + 2-Oxoglutarate <=> 3-Sulfopyruvate + L-Glutamate (R02433, EC 2.6.1.1). Catalysed by aspartate aminotransferase: aatA.
- Pyruvate <=> D-Alanine. D-Alanine + 2-Oxoglutarate <=> Pyruvate + D-Glutamate (R01148, EC 2.6.1.21). Catalysed by D-alanine transaminase: BRAD285_6121.
- D-Alanine <=> D-Alanyl-D-alanine. ATP + 2 D-Alanine <=> ADP + Orthophosphate + D-Alanyl-D-alanine (R01150, EC 6.3.2.4). Catalysed by D-alanine-D-alanine ligase: ddlA (BRAD285_4512), ddlB (BRAD285_5620).
- Pyruvate <=> D-Alanine. D-Amino acid + Pyruvate <=> 2-Oxo acid + D-Alanine (R01344, EC 2.6.1.21). Catalysed by D-alanine transaminase: BRAD285_6121.
- Pyruvate <=> Mercaptopyruvate. Mercaptopyruvate + Thioredoxin <=> Hydrogen sulfide + Pyruvate + Thioredoxin disulfide (R03105, EC 2.8.1.2). Catalysed by thiosulfate/3-mercaptopyruvate sulfurtransferase: BRAD285_1806, BRAD285_4560, sseA (BRAD285_5716).
- Pyruvate <=> Acetate. Pyruvate + Ubiquinone + H2O <=> Acetate + Ubiquinol + CO2 (R03145, EC 1.2.5.1). Catalysed by pyruvate dehydrogenase (quinone): BRAD285_6269, poxB (BRAD285_6710).
- 3-Sulfinylpyruvate <=> 3-Sulfino-L-alanine. 3-Sulfino-L-alanine + 2-Oxoglutarate <=> 3-Sulfinylpyruvate + L-Glutamate (R02619, EC 2.6.1.1). Catalysed by aspartate aminotransferase: aatA.
- L-Cysteine + [Enzyme]-cysteine <=> [Enzyme]-S-sulfanylcysteine. [Enzyme]-cysteine + L-Cysteine <=> [Enzyme]-S-sulfanylcysteine + L-Alanine (R07460, EC 2.8.1.7). Catalysed by cysteine desulfurase: nifS (BRAD285_1812), nifS (BRAD285_3783).
- Mercaptopyruvate <=> L-Cysteine. L-Cysteine + 2-Oxoglutarate <=> Mercaptopyruvate + Glutamate (R00896, EC 2.6.1.1). Catalysed by aspartate aminotransferase: aatA.
- Phosphoenolpyruvate <=> Pyruvate. Nucleoside triphosphate + Pyruvate <=> NDP + Phosphoenolpyruvate (R02320, EC 2.7.1.40). Catalysed by pyruvate kinase: pyk, ttuE.
- Oxaloacetate <=> L-Aspartate. L-Aspartate + H2O + Oxygen <=> Oxaloacetate + Ammonia + Hydrogen peroxide (R00357, EC 1.4.3.16). Catalysed by L-aspartate oxidase: nadB.
- Glyoxylate <=> Glycolate. Glycolate + NAD+ <=> Glyoxylate + NADH + H+ (R00717, EC 1.1.1.26). Catalysed by glyoxylate reductase: BRAD285_7604.
- 2-Oxoglutarate <=> Succinyl-CoA. 2-Oxoglutarate + CoA + NAD+ <=> Succinyl-CoA + CO2 + NADH + H+ (R08549, EC 1.2.1.105). Catalysed by 2-oxoglutarate dehydrogenase E1 component: sucA; dihydrolipoyl dehydrogenase: lpD, lpd; 2-oxoglutarate dehydrogenase E2 component (dihydrolipoamide succinyltransferase): sucB.
- D-Glutamate <=> D-Glutamine. D-Glutamine + H2O <=> D-Glutamate + Ammonia (R01579, EC 3.5.1.2). Catalysed by glutaminase: glsA1; phosphoribosylformylglycinamidine synthase subunit PurQ / glutaminase: purQ.
- (3S)-Citramalyl-CoA <=> (S)-2-Methylmalate. Succinyl-CoA + (S)-2-Methylmalate <=> Succinate + (3S)-Citramalyl-CoA (R03154, EC 2.8.3.22). Catalysed by itaconate CoA-transferase: BRAD285_0943, BRAD285_2514.
- Succinate semialdehyde <=> 2,4-Dihydroxyhept-2-enedioate. Succinate semialdehyde + Pyruvate <=> 2,4-Dihydroxyhept-2-enedioate (R01647, EC 4.1.2.52). Catalysed by 4-hydroxy-2-oxoheptanedioate aldolase: BRAD285_4528, BRAD285_4738.
- 2-Methylpropanoyl-CoA <=> 2-Methylprop-2-enoyl-CoA. 2-Methylpropanoyl-CoA + Acceptor <=> 2-Methylprop-2-enoyl-CoA + Reduced acceptor (R02661, EC 1.3.8.7). Catalysed by acyl-CoA dehydrogenase: BRAD285_0120, BRAD285_0944, BRAD285_2789, BRAD285_2861, BRAD285_4762, BRAD285_7016, BRAD285_7043, BRAD285_7718.
- 2-Methylprop-2-enoyl-CoA <=> (S)-3-Hydroxyisobutyryl-CoA. 2-Methylprop-2-enoyl-CoA + H2O <=> (S)-3-Hydroxyisobutyryl-CoA (R04224, EC 4.2.1.17). Catalysed by enoyl-CoA hydratase: BRAD285_4668; 3-hydroxyacyl-CoA dehydrogenase / enoyl-CoA hydratase / 3-hydroxybutyryl-CoA epimerase: BRAD285_6793.
- (S)-3-Hydroxyisobutyrate <=> (S)-Methylmalonate semialdehyde. (S)-3-Hydroxyisobutyrate + NAD+ <=> (S)-Methylmalonate semialdehyde + NADH + H+ (R05066, EC 1.1.1.31). Catalysed by 3-hydroxyisobutyrate dehydrogenase: BRAD285_1086, putative oxidoreductase (BRAD285_2525), BRAD285_2769, mmsB (BRAD285_2875), BRAD285_6662, putative oxidoreductase (BRAD285_7394).
- (S)-Methylmalonate semialdehyde <=> Propanoyl-CoA. (S)-Methylmalonate semialdehyde + CoA + NAD+ <=> Propanoyl-CoA + CO2 + NADH + H+ (R00935, EC 1.2.1.27). Catalysed by malonate-semialdehyde dehydrogenase (acetylating) / methylmalonate-semialdehyde dehydrogenase: mmsA.
- (S)-Methylmalonate semialdehyde <=> Methylmalonate. (S)-Methylmalonate semialdehyde + NAD+ + H2O <=> Methylmalonate + NADH + H+ (R03869, EC 1.2.1.3). Catalysed by aldehyde dehydrogenase (NAD+): BRAD285_1084, BRAD285_2770, xylC, BRAD285_3199, BRAD285_4865.
- (S)-Methylmalonate semialdehyde <=> L-3-Aminoisobutanoate. L-Alanine + (S)-Methylmalonate semialdehyde <=> Pyruvate + L-3-Aminoisobutanoate (R04187, EC 2.6.1.18). Catalysed by beta-alanine--pyruvate transaminase: BRAD285_6031.
- (S)-Methylmalonate semialdehyde <=> L-3-Aminoisobutanoate. L-3-Aminoisobutanoate + 2-Oxoglutarate <=> (S)-Methylmalonate semialdehyde + L-Glutamate (R04188, EC 2.6.1.22). Catalysed by 4-aminobutyrate aminotransferase / (S)-3-amino-2-methylpropionate transaminase / 5-aminovalerate transaminase: gabT.
- Phenylpyruvate <=> 2-Hydroxyphenylacetate. Phenylpyruvate + Oxygen <=> 2-Hydroxyphenylacetate + CO2 (R01372, EC 1.13.11.27). Catalysed by 4-hydroxyphenylpyruvate dioxygenase: hpd.
- D-Phenylalanine <=> Phenylpyruvate. D-Phenylalanine + 2-Oxoglutarate <=> Phenylpyruvate + D-Glutamate (R01582, EC 2.6.1.21). Catalysed by D-alanine transaminase: BRAD285_6121.
- 2-Phenylacetamide <=> Phenylacetic acid. 2-Phenylacetamide + H2O <=> Phenylacetic acid + Ammonia (R02540, EC 3.5.1.4). Catalysed by amidase: BRAD285_0392, BRAD285_0417, putative amidase (BRAD285_1520), BRAD285_1861, BRAD285_2388, BRAD285_3307, BRAD285_4345, BRAD285_4817, bam (BRAD285_5173), bam (BRAD285_5527), BRAD285_5580.
- Benzene-1,2,4-triol <=> 2-Maleylacetate. Benzene-1,2,4-triol + Oxygen <=> 2-Maleylacetate (R03891, EC 1.13.11.37). Catalysed by hydroxyquinol 1,2-dioxygenase: BRAD285_4882, BRAD285_6477.
- Benzene-1,2,4-triol <=> 3-Hydroxy-cis,cis-muconate. Benzene-1,2,4-triol + Oxygen <=> 3-Hydroxy-cis,cis-muconate (R04061, EC 1.13.11.37). Catalysed by hydroxyquinol 1,2-dioxygenase: BRAD285_4882, BRAD285_6477.
- 2,5-Dihydroxybenzoate <=> Maleylpyruvate. 2,5-Dihydroxybenzoate + Oxygen <=> Maleylpyruvate (R02656, EC 1.13.11.4). Catalysed by gentisate 1,2-dioxygenase: BRAD285_0147.
- 3-Fumarylpyruvate <=> Fumarate + Pyruvate. 3-Fumarylpyruvate + H2O <=> Fumarate + Pyruvate (R01085, EC 3.7.1.20). Catalysed by fumarylpyruvate hydrolase: BRAD285_1738, BRAD285_2020.
- L-Phenylalanine <=> 2-Phenylacetamide. L-Phenylalanine + Oxygen <=> 2-Phenylacetamide + CO2 (R00698, EC 1.11.1.21). Catalysed by catalase-peroxidase: katG (BRAD285_5734).
- L-Phenylalanine <=> Phenethylamine. L-Phenylalanine <=> Phenethylamine + CO2 (R00699, EC 4.1.1.28). Catalysed by aromatic-L-amino-acid/L-tryptophan decarboxylase: BRAD285_2179.
- L-Tyrosine + 3,4-Dihydroxy-L-phenylalanine <=> Dopaquinone. 3,4-Dihydroxy-L-phenylalanine + L-Tyrosine + Oxygen <=> Dopaquinone + 3,4-Dihydroxy-L-phenylalanine + H2O (R02078, EC 1.14.18.1). Catalysed by tyrosinase: BRAD285_3390, melO.
- Mandelonitrile <=> Prunasin. Prunasin + H2O <=> Mandelonitrile + D-Glucose (R02558, EC 3.2.1.21). Catalysed by beta-glucosidase: BRAD285_3529, bglA (BRAD285_5825).
- Prunasin <=> Amygdalin. Prunasin + D-Glucose <=> Amygdalin + H2O (R02985, EC 3.2.1.21). Catalysed by beta-glucosidase: BRAD285_3529, bglA.
- Quercetin <=> Isoquercitrin. Isoquercitrin + H2O <=> Quercetin + beta-D-Glucose (R13065, EC 3.2.1.21). Catalysed by beta-glucosidase: BRAD285_3529, bglA.
- Ferulate <=> Feruloyl-CoA. Ferulate + CoA + ATP <=> Feruloyl-CoA + Products of ATP breakdown (R05744, EC 6.2.1.34). Catalysed by trans-feruloyl-CoA synthase: BRAD285_0429, BRAD285_0458, BRAD285_0616.
- 4-Coumaryl alcohol <=> p-Hydroxyphenyl lignin (R04007, EC 1.11.1.21). Catalysed by catalase-peroxidase: katG.
- Coniferyl alcohol <=> Guaiacyl lignin (R02596, EC 1.11.1.21). Catalysed by catalase-peroxidase: katG.
- Sinapyl alcohol <=> Syringyl lignin (R03919, EC 1.11.1.21). Catalysed by catalase-peroxidase: katG.
- Itaconate <=> Itaconyl-CoA. ATP + Itaconate + CoA <=> ADP + Orthophosphate + Itaconyl-CoA (R02404, EC 6.2.1.5). Catalysed by succinyl-CoA synthetase alpha subunit: sucD; succinyl-CoA synthetase beta subunit: sucC.
- Itaconate <=> Itaconyl-CoA. Succinyl-CoA + Itaconate <=> Succinate + Itaconyl-CoA (R02407, EC 2.8.3.-). Catalysed by itaconate CoA-transferase: BRAD285_0943, BRAD285_2514.
- D-Ribulose 5-phosphate <=> D-Ribulose. ATP + D-Ribulose <=> ADP + D-Ribulose 5-phosphate (R01526, EC 2.7.1.47). Catalysed by D-ribulokinase: BRAD285_6672; D-ribulokinase: BRAD285_2441.
- D-Ribulose <=> Ribitol. Ribitol + NAD+ <=> D-Ribulose + NADH + H+ (R01895, EC 1.1.1.56). Catalysed by ribitol 2-dehydrogenase: rbtD (BRAD285_6713).
- GTP <=> GMP. GTP + H2O <=> GMP + Diphosphate (R00426, EC 3.6.1.9). Catalysed by nucleoside triphosphate diphosphatase: mazG.
- GTP <=> Guanosine 3'-diphosphate 5'-triphosphate. ATP + GTP <=> AMP + Guanosine 3'-diphosphate 5'-triphosphate (R00429, EC 2.7.6.5). Catalysed by GTP diphosphokinase / guanosine-3',5'-bis(diphosphate) 3'-diphosphatase: relA (BRAD285_4231).
- Guanosine 3'-diphosphate 5'-triphosphate <=> Guanosine 3',5'-bis(diphosphate). Guanosine 3'-diphosphate 5'-triphosphate + H2O <=> Guanosine 3',5'-bis(diphosphate) + Orthophosphate (R03409, EC 3.6.1.11, 3.6.1.40). Catalysed by exopolyphosphatase / guanosine-5'-triphosphate,3'-diphosphate pyrophosphatase: gppA (BRAD285_2886), BRAD285_4006.
- Guanosine 3',5'-bis(diphosphate) <=> GDP. Guanosine 3',5'-bis(diphosphate) + H2O <=> GDP + Diphosphate (R00336, EC 3.1.7.2). Catalysed by GTP diphosphokinase / guanosine-3',5'-bis(diphosphate) 3'-diphosphatase: relA; guanosine-3',5'-bis(diphosphate) 3'-pyrophosphohydrolase: BRAD285_0546.
- GDP <=> GTP. GTP + Pyruvate <=> GDP + Phosphoenolpyruvate (R00430, EC 2.7.1.40). Catalysed by pyruvate kinase: pyk, ttuE.
- GTP <=> 3',5'-Cyclic GMP. GTP <=> 3',5'-Cyclic GMP + Diphosphate (R00434, EC 4.6.1.1). Catalysed by adenylate cyclase: BRAD285_0396, BRAD285_0927, BRAD285_2606, BRAD285_2735, BRAD285_2936, conserved hypothetical protein (BRAD285_3969), BRAD285_4200, BRAD285_4581, BRAD285_4621, BRAD285_5101.
- Guanine <=> GMP. GMP + Diphosphate <=> Guanine + 5-Phospho-alpha-D-ribose 1-diphosphate (R01229, EC 2.4.2.22). Catalysed by xanthine phosphoribosyltransferase: gpt (BRAD285_2650).
- Xanthine <=> Xanthosine 5'-phosphate. Xanthosine 5'-phosphate + Diphosphate <=> Xanthine + 5-Phospho-alpha-D-ribose 1-diphosphate (R02142, EC 2.4.2.22). Catalysed by xanthine phosphoribosyltransferase: gpt.
- Xanthosine 5'-phosphate <=> Xanthosine. Xanthosine 5'-phosphate + H2O <=> Xanthosine + Orthophosphate (R02719, EC 3.1.3.5). Catalysed by 5'-nucleotidase: BRAD285_5089; 5'/3'-nucleotidase: surE.
- dGTP <=> dGMP. dGTP + H2O <=> dGMP + Diphosphate (R01855, EC 3.6.1.-). Catalysed by XTP/dITP diphosphohydrolase: BRAD285_7450.
- dGTP <=> Deoxyguanosine. dGTP + H2O <=> Deoxyguanosine + Triphosphate (R01856, EC 3.1.5.1). Catalysed by dGTPase: BRAD285_3329.
- Deoxyguanosine <=> dGMP. dGMP + H2O <=> Deoxyguanosine + Orthophosphate (R01968, EC 3.1.3.5, 3.1.3.89). Catalysed by 5'-nucleotidase: BRAD285_5089; 5'/3'-nucleotidase: surE; 5'-nucleotidase: BRAD285_5243.
- Dihydrofolate <=> Folate. Dihydrofolate + NAD+ <=> Folate + NADH + H+ (R02235, EC 1.5.1.3). Catalysed by dihydrofolate reductase: folA.
- Folate <=> Tetrahydrofolate. Tetrahydrofolate + 2 NAD+ <=> Folate + 2 NADH + 2 H+ (R00937, EC 1.5.1.3). Catalysed by dihydrofolate reductase: folA.
- Tetrahydrofolate <=> 10-Formyltetrahydrofolate. 10-Formyltetrahydrofolate + H2O <=> Formate + Tetrahydrofolate (R00944, EC 3.5.1.10). Catalysed by formyltetrahydrofolate deformylase: purU (BRAD285_1978).
- Folinic acid <=> 5,10-Methenyltetrahydrofolate. ATP + Folinic acid + H+ <=> ADP + Orthophosphate + 5,10-Methenyltetrahydrofolate (R02301, EC 6.3.3.2). Catalysed by 5-formyltetrahydrofolate cyclo-ligase: BRAD285_0663.
- Tetrahydrofolate <=> 10-Formyltetrahydrofolate. L-Methionyl-tRNA + 10-Formyltetrahydrofolate <=> Tetrahydrofolate + N-Formylmethionyl-tRNA (R03940, EC 2.1.2.9). Catalysed by methionyl-tRNA formyltransferase: fmt (BRAD285_0268), BRAD285_2341, BRAD285_3406, BRAD285_4414.
- Tetrahydrofolate <=> 5,10-Methenyltetrahydrofolate. 5'-Phosphoribosylglycinamide + 5,10-Methenyltetrahydrofolate + H2O <=> 5'-Phosphoribosyl-N-formylglycinamide + Tetrahydrofolate (R04326, EC 2.1.2.2). Catalysed by phosphoribosylglycinamide formyltransferase 1: purN.
- Folate <=> Tetrahydrofolate. Tetrahydrofolate + 2 NADP+ <=> Folate + 2 NADPH + 2 H+ (R00940, EC 1.5.1.3). Catalysed by dihydrofolate reductase: folA.
- Dihydrofolate <=> Folate. Dihydrofolate + NADP+ <=> Folate + NADPH + H+ (R02236, EC 1.5.1.3). Catalysed by dihydrofolate reductase: folA.
- L-Methionine <=> Methanethiol. O-Acetyl-L-homoserine + Methanethiol <=> L-Methionine + Acetate (R00651, EC 2.5.1.49). Catalysed by O-acetylhomoserine (thiol)-lyase: metC (BRAD285_2364), metC (BRAD285_4131), metY (BRAD285_7048).
- Thiosulfate <=> Sulfite. Thiosulfate + Cyanide ion <=> Sulfite + Thiocyanate (R01931, EC 2.8.1.1). Catalysed by thiosulfate/3-mercaptopyruvate sulfurtransferase: BRAD285_1806, BRAD285_4560, sseA.
- Sulfite <=> Sulfate. Sulfite + H2O + 2 Ferricytochrome c <=> Sulfate + 2 Ferrocytochrome c + 2 H+ (R00528, EC 1.8.2.1). Catalysed by sulfite dehydrogenase (cytochrome) subunit B: sorB (BRAD285_4772); sulfite dehydrogenase (cytochrome) subunit A: sorA (BRAD285_4773).
- AMP <=> Adenine. AMP + H2O <=> Adenine + D-Ribose 5-phosphate (R00182, EC 3.2.2.4). Catalysed by AMP nucleosidase: amn (BRAD285_4993).
